SRR9206367.asm1 (Gibbons-Lab/2021_microbiome_course_data): Propanoate metabolism
Organism: an organism or community that the file does not name
4 reactions and 2 genes.
The model file names no subsystems; reactions are grouped by the subsystem or pathway that their identifiers have in BiGG, VMH, KEGG or MetaCyc, so a group may be only a fragment of its pathway.

1. Acetyl-CoA synthase (propionate) (ACS2), EC 6.2.1.17
   ATP + CoA + Propionate (n-C3:0) => AMP + Propanoyl-CoA + Diphosphate  (cytosol)
   Genes: k141_1_50

2. PACPT_1
   CoA + Propionyladenylate <=> AMP + Propanoyl-CoA  (cytosol)
   Genes: k141_1_50

3. Propionyl-CoA carboxylase (PPCOAC), EC 6.4.1.3
   ATP + Bicarbonate + Propanoyl-CoA => ADP + H+ + (S)-Methylmalonyl-CoA + Phosphate  (cytosol)
   Genes: k141_27_104

4. APAT_1
   ATP + Propionate (n-C3:0) <=> Propionyladenylate + Diphosphate  (cytosol)
   Genes: k141_1_50